Pathway: Pinene, camphor and geraniol degradation - Maribacter sp. 1_2014MBL_MicDiv
KEGG pathway marm00907
Organism: Maribacter sp. 1_2014MBL_MicDiv (Prokaryotes > Bacteria > Bacteroidota > Maribacter)
Derived from the reference map by orthology, which does not show that the pathway is active here.
Class: Metabolism > Metabolism of terpenoids and polyketides

Reactions:
  3-Hydroxy-3-(4-methylpent-3-en-1-yl)glutaryl-CoA => 7-Methyl-3-oxo-6-octenoyl-CoA. 3-Hydroxy-3-(4-methylpent-3-en-1-yl)glutaryl-CoA <=> 7-Methyl-3-oxo-6-octenoyl-CoA + Acetate (R08090, EC 4.1.3.4). Catalysed by hydroxymethylglutaryl-CoA lyase: YQ22_13355.
  7-Methyl-3-oxo-6-octenoyl-CoA => 5-Methylhex-4-enoyl-CoA. 7-Methyl-3-oxo-6-octenoyl-CoA + CoA <=> 5-Methylhex-4-enoyl-CoA + Acetyl-CoA (R08091, EC 2.3.1.16). Catalysed by acetyl-CoA acyltransferase: YQ22_00520.
  5-Methyl-3-oxo-4-hexenoyl-CoA => 3-Methylcrotonyl-CoA. 5-Methyl-3-oxo-4-hexenoyl-CoA + CoA <=> 3-Methylcrotonyl-CoA + Acetyl-CoA (R08095, EC 2.3.1.16). Catalysed by acetyl-CoA acyltransferase: YQ22_00520.
